Pathway: Peptidoglycan biosynthesis - Rhodopseudomonas sp. P2A-2r
KEGG pathway rhor00550
Organism: Rhodopseudomonas sp. P2A-2r (Prokaryotes > Bacteria > Alphaproteobacteria > Rhodopseudomonas)
The steps and any description are KEGG's general ones. This genome's genes are matched to them by orthology.
Only part of this genome's gene assignments is listed here.
Class: Metabolism > Glycan biosynthesis and metabolism

Reactions:
* UDP-N-acetyl-alpha-D-glucosamine => UDP-N-acetyl-3-(1-carboxyvinyl)-D-glucosamine. Phosphoenolpyruvate + UDP-N-acetyl-alpha-D-glucosamine <=> UDP-N-acetyl-3-(1-carboxyvinyl)-D-glucosamine + Orthophosphate (R00660, EC 2.5.1.7). Catalysed by UDP-N-acetylglucosamine 1-carboxyvinyltransferase: murA (ONR75_04795).
* UDP-N-acetyl-3-(1-carboxyvinyl)-D-glucosamine => UDP-N-acetylmuramate. UDP-N-acetylmuramate + NAD+ <=> UDP-N-acetyl-3-(1-carboxyvinyl)-D-glucosamine + NADH + H+ (R03191, EC 1.3.1.98). Catalysed by UDP-N-acetylmuramate dehydrogenase: murB (ONR75_27695).
* UDP-N-acetylmuramate => UDP-N-acetylmuramoyl-L-alanine. ATP + UDP-N-acetylmuramate + L-Alanine <=> ADP + Orthophosphate + UDP-N-acetylmuramoyl-L-alanine (R03193, EC 6.3.2.8). Catalysed by UDP-N-acetylmuramate--alanine ligase: murC (ONR75_27700).
* UDP-N-acetylmuramoyl-L-alanyl-gamma-D-glutamyl-L-lysine + D-Alanyl-D-alanine => UDPMurNAc(oyl-L-Ala-D-gamma-Glu-L-Lys-D-Ala-D-Ala). ATP + UDP-N-acetylmuramoyl-L-alanyl-gamma-D-glutamyl-L-lysine + D-Alanyl-D-alanine <=> ADP + Orthophosphate + UDPMurNAc(oyl-L-Ala-D-gamma-Glu-L-Lys-D-Ala-D-Ala) (R04573, EC 6.3.2.10). Catalysed by UDP-N-acetylmuramoyl-tripeptide--D-alanyl-D-alanine ligase: ONR75_27740.
* UDPMurNAc(oyl-L-Ala-D-gamma-Glu-L-Lys-D-Ala-D-Ala) + di-trans,poly-cis-Undecaprenyl phosphate => MurAc(oyl-L-Ala-D-gamma-Glu-L-Lys-D-Ala-D-Ala)-diphospho-undecaprenol. UDPMurNAc(oyl-L-Ala-D-gamma-Glu-L-Lys-D-Ala-D-Ala) + di-trans,poly-cis-Undecaprenyl phosphate <=> UMP + MurAc(oyl-L-Ala-D-gamma-Glu-L-Lys-D-Ala-D-Ala)-diphospho-undecaprenol (R05629, EC 2.7.8.13). Catalysed by phospho-N-acetylmuramoyl-pentapeptide-transferase: mraY (ONR75_27735).
* MurAc(oyl-L-Ala-D-gamma-Glu-L-Lys-D-Ala-D-Ala)-diphospho-undecaprenol => Undecaprenyl-diphospho-N-acetylmuramoyl-(N-acetylglucosamine)-L-alanyl-gamma-D-glutamyl-L-lysyl-D-alanyl-D-alanine. MurAc(oyl-L-Ala-D-gamma-Glu-L-Lys-D-Ala-D-Ala)-diphospho-undecaprenol + UDP-N-acetyl-alpha-D-glucosamine <=> Undecaprenyl-diphospho-N-acetylmuramoyl-(N-acetylglucosamine)-L-alanyl-gamma-D-glutamyl-L-lysyl-D-alanyl-D-alanine + UDP (R05662, EC 2.4.1.227). Catalysed by UDP-N-acetylglucosamine--N-acetylmuramyl-(pentapeptide) pyrophosphoryl-undecaprenol N-acetylglucosamine transferase: murG (ONR75_27715).
* UDP-N-acetylmuramoyl-L-alanyl-D-glutamate => UDP-N-acetylmuramoyl-L-alanyl-gamma-D-glutamyl-meso-2,6-diaminopimelate. ATP + UDP-N-acetylmuramoyl-L-alanyl-D-glutamate + meso-2,6-Diaminoheptanedioate <=> ADP + Orthophosphate + UDP-N-acetylmuramoyl-L-alanyl-gamma-D-glutamyl-meso-2,6-diaminopimelate (R02788, EC 6.3.2.13). Catalysed by UDP-N-acetylmuramoyl-L-alanyl-D-glutamate--2,6-diaminopimelate ligase: ONR75_27745.
* UDP-N-acetylmuramoyl-L-alanyl-gamma-D-glutamyl-meso-2,6-diaminopimelate + D-Alanyl-D-alanine => UDP-N-acetylmuramoyl-L-alanyl-D-glutamyl-6-carboxy-L-lysyl-D-alanyl-D-alanine. ATP + UDP-N-acetylmuramoyl-L-alanyl-gamma-D-glutamyl-meso-2,6-diaminopimelate + D-Alanyl-D-alanine <=> ADP + Orthophosphate + UDP-N-acetylmuramoyl-L-alanyl-D-glutamyl-6-carboxy-L-lysyl-D-alanyl-D-alanine (R04617, EC 6.3.2.10). Catalysed by UDP-N-acetylmuramoyl-tripeptide--D-alanyl-D-alanine ligase: ONR75_27740.
* UDP-N-acetylmuramoyl-L-alanyl-D-glutamyl-6-carboxy-L-lysyl-D-alanyl-D-alanine + di-trans,poly-cis-Undecaprenyl phosphate => Undecaprenyl-diphospho-N-acetylmuramoyl-L-alanyl-D-glutamyl-meso-2,6-diaminopimeloyl-D-alanyl-D-alanine. UDP-N-acetylmuramoyl-L-alanyl-D-glutamyl-6-carboxy-L-lysyl-D-alanyl-D-alanine + di-trans,poly-cis-Undecaprenyl phosphate <=> UMP + Undecaprenyl-diphospho-N-acetylmuramoyl-L-alanyl-D-glutamyl-meso-2,6-diaminopimeloyl-D-alanyl-D-alanine (R05630, EC 2.7.8.13). Catalysed by phospho-N-acetylmuramoyl-pentapeptide-transferase: mraY.
* Undecaprenyl-diphospho-N-acetylmuramoyl-L-alanyl-D-glutamyl-meso-2,6-diaminopimeloyl-D-alanyl-D-alanine => Undecaprenyl-diphospho-N-acetylmuramoyl-(N-acetylglucosamine)-L-alanyl-D-glutamyl-meso-2,6-diaminopimeloyl-D-alanyl-D-alanine. Undecaprenyl-diphospho-N-acetylmuramoyl-L-alanyl-D-glutamyl-meso-2,6-diaminopimeloyl-D-alanyl-D-alanine + UDP-N-acetyl-alpha-D-glucosamine <=> Undecaprenyl-diphospho-N-acetylmuramoyl-(N-acetylglucosamine)-L-alanyl-D-glutamyl-meso-2,6-diaminopimeloyl-D-alanyl-D-alanine + UDP (R05032, EC 2.4.1.227). Catalysed by UDP-N-acetylglucosamine--N-acetylmuramyl-(pentapeptide) pyrophosphoryl-undecaprenol N-acetylglucosamine transferase: murG.
* UDP-N-acetyl-3-(1-carboxyvinyl)-D-glucosamine => UDP-N-acetylmuramate. UDP-N-acetylmuramate + NADP+ <=> UDP-N-acetyl-3-(1-carboxyvinyl)-D-glucosamine + NADPH + H+ (R03192, EC 1.3.1.98). Catalysed by UDP-N-acetylmuramate dehydrogenase: murB.
* D-Alanine <=> D-Alanyl-D-alanine. ATP + 2 D-Alanine <=> ADP + Orthophosphate + D-Alanyl-D-alanine (R01150, EC 6.3.2.4). Catalysed by D-alanine-D-alanine ligase: ONR75_27685.
* trans,trans-Farnesyl diphosphate => di-trans,poly-cis-Undecaprenyl diphosphate. trans,trans-Farnesyl diphosphate + 8 Isopentenyl diphosphate <=> di-trans,poly-cis-Undecaprenyl diphosphate + 8 Diphosphate (R06447, EC 2.5.1.31). Catalysed by undecaprenyl diphosphate synthase: ONR75_19750.
* di-trans,poly-cis-Undecaprenyl diphosphate => di-trans,poly-cis-Undecaprenyl phosphate. di-trans,poly-cis-Undecaprenyl diphosphate + H2O <=> di-trans,poly-cis-Undecaprenyl phosphate + Orthophosphate (R05627, EC 3.6.1.27). Catalysed by undecaprenyl-diphosphatase: ONR75_01045.

Other genes on the map:
* ftsW (ONR75_27720): (GenBank) putative lipid II flippase FtsW [K03588; EC 2.4.99.28]
* mtgA (ONR75_31295): (GenBank) monofunctional biosynthetic peptidoglycan transglycosylase [K03814; EC 2.4.99.28]
* ONR75_31800: penicillin-binding protein [K05366; EC 2.4.99.28, 3.4.16.4]
